Tyrosine, Tryptophan, and Phenylalanine Metabolism in an organism or community that the file does not name
Subsystem of Synechocystis-fame.v1 (cnapy-org/metabolic-pathway-maps), a genome-scale metabolic model of an organism or community that the file does not name. It holds 19 reactions.
The model file names no subsystems; reactions are grouped by the subsystem or pathway that their identifiers have in BiGG, VMH, KEGG or MetaCyc, so a group may be only a fragment of its pathway.

1. tyrosine transaminase, EC 2.6.1.1, 2.6.1.5, 2.6.1.57
   2-Oxoglutarate + L-Tyrosine <=> 3-(4-Hydroxyphenyl)pyruvate + L-Glutamate  (cytosol)

2. phenylalanine transaminase, EC 2.6.1.1, 2.6.1.5, 2.6.1.57
   2-Oxoglutarate + L-Phenylalanine <=> L-Glutamate + Phenylpyruvate  (cytosol)

3. shikimate kinase, EC 2.7.1.71
   ATP + Shikimate => ADP + H+ + Shikimate 5-phosphate  (cytosol)

4. chorismate synthase, EC 4.2.3.5
   5-O-(1-Carboxyvinyl)-3-phosphoshikimate => Phosphate + chorismate  (cytosol)

5. anthranilate synthase, EC 4.1.3.27
   L-Glutamine + chorismate => H+ + L-Glutamate + Pyruvate + Anthranilate  (cytosol)

6. anthranilate phosphoribosyltransferase, EC 2.4.2.18
   5-Phospho-alpha-D-ribose 1-diphosphate + Anthranilate => Diphosphate + N-(5-Phospho-D-ribosyl)anthranilate  (cytosol)

7. phosphoribosylanthranilate isomerase (irreversible), EC 5.3.1.24
   N-(5-Phospho-D-ribosyl)anthranilate => 1-(2-Carboxyphenylamino)-1-deoxy-D-ribulose 5-phosphate  (cytosol)

8. indole-3-glycerol-phosphate synthase, EC 4.1.1.48
   H+ + 1-(2-Carboxyphenylamino)-1-deoxy-D-ribulose 5-phosphate => CO2 + H2O + C'-(3-Indolyl)-glycerol 3-phosphate  (cytosol)

9. Tryptophan synthase (indoleglycerol phosphate), EC 4.1.2.8, 4.2.1.20
   C'-(3-Indolyl)-glycerol 3-phosphate => Glyceraldehyde 3-phosphate + Indole  (cytosol)

10. Tryptophan synthase (indole), EC 4.2.1.122, 4.2.1.20
   Indole + L-Serine <=> L-Tryptophan + H2O  (cytosol)

11. tryptophan synthase (indoleglycerol phosphate), EC 4.2.1.20
   L-Serine + C'-(3-Indolyl)-glycerol 3-phosphate => H2O + Glyceraldehyde 3-phosphate + L-Tryptophan  (cytosol)

12. chorismate mutase, EC 5.4.99.5
   chorismate => Prephenate  (cytosol)

13. prephenate dehydratase, EC 4.2.1.51, 4.2.1.91
   H+ + Prephenate => CO2 + H2O + Phenylpyruvate  (cytosol)

14. prephenate dehydrogenase, EC 1.3.1.12
   NAD+ + Prephenate => NADH + 3-(4-Hydroxyphenyl)pyruvate + CO2  (cytosol)

15. amidase, EC 3.5.1.4
   H2O + Indole-3-acetamide => Ammonium + Indole-3-acetate  (cytosol)

16. 3-deoxy-D-arabino-heptulosonate 7-phosphate synthetase, EC 2.5.1.54
   H2O + D-Erythrose 4-phosphate + Phosphoenolpyruvate => Phosphate + 2-Dehydro-3-deoxy-D-arabino-heptonate 7-phosphate  (cytosol)

17. 3-dehydroquinate synthase, EC 4.2.3.4
   2-Dehydro-3-deoxy-D-arabino-heptonate 7-phosphate => Phosphate + 3-Dehydroquinate  (cytosol)

18. 3-dehydroquinate dehydratase, irreversible, EC 4.2.1.10
   3-Dehydroquinate => H2O + 3-Dehydroshikimate  (cytosol)

19. amidase, EC 3.5.1.11, 3.5.1.4
   H2O + 2-Phenylacetamide => Ammonium + Phenylacetic acid  (cytosol)